Arginine and proline metabolism in an organism or community that the file does not name
Subsystem of SRR9274620.asm1 (Gibbons-Lab/2021_microbiome_course_data), a genome-scale metabolic model of an organism or community that the file does not name. It holds 29 reactions and 19 genes.
The model file names no subsystems; reactions are grouped by the subsystem or pathway that their identifiers have in BiGG, VMH, KEGG or MetaCyc, so a group may be only a fragment of its pathway.

1. 4-aminobutyrate transaminase, EC 2.6.1.19
   4-Aminobutanoate + 2-Oxoglutarate -> L-Glutamate + Succinic semialdehyde  (cytosol)
   Genes: k141_34_412

2. N-acetylglutamate synthase, EC 2.3.1.1
   Acetyl-CoA + L-Glutamate -> N-Acetyl-L-glutamate + CoA + H+  (cytosol)
   Genes: k141_34_410 or k141_34_411

3. Acetylglutamate kinase, EC 2.7.2.8
   N-Acetyl-L-glutamate + ATP -> N-Acetyl-L-glutamyl 5-phosphate + ADP  (cytosol)
   Genes: k141_34_411

4. N-acetyl-g-glutamyl-phosphate reductase, EC 1.2.1.38
   N-Acetyl-L-glutamate 5-semialdehyde + NADP+ + Phosphate <-> N-Acetyl-L-glutamyl 5-phosphate + H+ + NADPH  (cytosol)
   Genes: k141_34_409

5. Acetylornithine transaminase, EC 2.6.1.11
   N2-Acetyl-L-ornithine + 2-Oxoglutarate <-> N-Acetyl-L-glutamate 5-semialdehyde + L-Glutamate  (cytosol)
   Genes: k141_34_412

6. Glutamate 5-kinase, EC 2.7.2.11
   ATP + L-Glutamate -> ADP + L-Glutamate 5-phosphate  (cytosol)
   Genes: k141_34_450 or k141_37_709

7. Glutamate-5-semialdehyde dehydrogenase, EC 1.2.1.41
   L-Glutamate 5-phosphate + H+ + NADPH -> L-Glutamate 5-semialdehyde + NADP+ + Phosphate  (cytosol)
   Genes: k141_34_450

8. L-glutamate 5-semialdehyde dehydratase (spontaneous)
   L-Glutamate 5-semialdehyde -> 1-Pyrroline-5-carboxylate + H2O + H+  (cytosol)
   Genes: none (spontaneous)

9. Pyrroline-5-carboxylate reductase, EC 1.5.1.2
   1-Pyrroline-5-carboxylate + 2 H+ + NADPH -> NADP+ + L-Proline  (cytosol)
   Genes: k141_37_344

10. Pyrroline-5-carboxylate reductase(nadh), EC 1.5.1.2, 1.5.99.8
   1-Pyrroline-5-carboxylate + 2 H+ + NADH -> NAD+ + L-Proline  (cytosol)
   Genes: k141_37_344

11. Ornithine transaminase, EC 2.6.1.13
   2-Oxoglutarate + Ornithine <-> L-Glutamate 5-semialdehyde + L-Glutamate  (cytosol)
   Genes: k141_34_412

12. Glutamate 5 semialdehyde dehydrogenase, EC 1.2.1.41
   L-Glutamate 5-phosphate + H+ + NADH -> L-Glutamate 5-semialdehyde + NAD+ + Phosphate  (cytosol)
   Genes: k141_34_450

13. Succinate-semialdehyde dehydrogenase (NAD), EC 1.2.1.16, 1.2.1.24
   H2O + NAD+ + Succinic semialdehyde -> 2 H+ + NADH + Succinate  (cytosol)
   Genes: k141_37_634

14. Succinate-semialdehyde dehydrogenase (NADP), EC 1.2.1.16, 1.2.1.79
   H2O + NADP+ + Succinic semialdehyde -> 2 H+ + NADPH + Succinate  (cytosol)
   Genes: k141_37_634

15. Acetylornithine deacetylase, EC 3.5.1.14, 3.5.1.16
   N2-Acetyl-L-ornithine + H2O -> Acetate + Ornithine  (cytosol)
   Genes: k141_34_348 or k141_34_410

16. Ornithine carbamoyltransferase, EC 2.1.3.3
   Carbamoyl phosphate + Ornithine <-> L-Citrulline + H+ + Phosphate  (cytosol)
   Genes: k141_34_413

17. Argininosuccinate synthase, EC 6.3.4.5
   L-Aspartate + ATP + L-Citrulline -> AMP + N(omega)-(L-Arginino)succinate + H+ + Diphosphate  (cytosol)
   Genes: k141_34_415 or k141_34_416

18. Argininosuccinate lyase, EC 4.3.2.1
   N(omega)-(L-Arginino)succinate <-> L-Arginine + Fumarate  (cytosol)
   Genes: k141_34_416 or k141_37_404

19. L Arginine pyruvate transaminase, EC 2.6.1.84
   L-Arginine + Pyruvate <-> 2-Oxoarginine + L-Alanine  (cytosol)
   Genes: k141_37_708

20. Adenosylmethionine decarboxylase, EC 4.1.1.50
   S-Adenosyl-L-methionine + H+ -> S-Adenosylmethioninamine + CO2  (cytosol)

21. Spermidine synthase, EC 2.5.1.16
   S-Adenosylmethioninamine + Putrescine -> 5-Methylthioadenosine + H+ + Spermidine  (cytosol)

22. Methylthioadenosine nucleosidase, EC 3.2.2.16, 3.2.2.9
   5-Methylthioadenosine + H2O -> 5-Methylthio-D-ribose + Adenine  (cytosol)
   Genes: k141_37_678

23. 5-methylthioribose kinase, EC 2.7.1.100
   5-Methylthio-D-ribose + ATP -> 5-Methylthio-5-deoxy-D-ribose 1-phosphate + ADP + H+  (cytosol)

24. 5-methylthioribose-1-phosphate isomerase, EC 5.3.1.23
   5-Methylthio-5-deoxy-D-ribose 1-phosphate <-> 5-Methylthio-5-deoxy-D-ribulose 1-phosphate  (cytosol)

25. Carbamoyl-phosphate synthase (glutamine-hydrolysing), EC 6.3.5.5
   2 ATP + L-Glutamine + H2O + Bicarbonate -> 2 ADP + Carbamoyl phosphate + L-Glutamate + 2 H+ + Phosphate  (cytosol)
   Genes: k141_37_120 or k141_37_423 or k141_37_424 or (k141_37_423 and k141_37_424) or (k141_37_423 and k141_37_741)

26. L erythro 4 Hydroxyglutamate2 oxoglutarate aminotransferase, EC 2.6.1.23
   2-Oxoglutarate + L erythro 4 Hydroxyglutamate -> 4 Hydroxy 2 oxoglutarate + L-Glutamate  (cytosol)
   Genes: k141_37_708

27. L hydroxyproline reductase  NADP, EC 1.5.1.12, 1.5.1.2
   L 1 Pyrroline 3 hydroxy 5 carboxylate + 2 H+ + NADPH <-> Trans 4 Hydroxy L proline + NADP+  (cytosol)
   Genes: k141_37_344

28. Trans-4-Hydroxy-L-proline:NAD+ 5-oxidoreductase Arginine and proline metabolism EC:1.5.1.2, EC 1.5.1.12
   Trans 4 Hydroxy L proline + NAD+ <-> L 1 Pyrroline 3 hydroxy 5 carboxylate + 2 H+ + NADH  (cytosol)
   Genes: k141_37_344

29. L-1-pyrroline-3-hydroxy-5-carboxylate dehydrogenase, EC 1.2.1.88, 1.5.1.12
   L 1 Pyrroline 3 hydroxy 5 carboxylate + 2 H2O + NAD+ -> L erythro 4 Hydroxyglutamate + H+ + NADH  (cytosol)